A KEGG organism pathway
Organism: Rhodococcus sp. W8901 (Prokaryotes > Bacteria > Actinomycetota > Rhodococcus)
Derived from the reference map by orthology, which does not show that the pathway is active here.
Only part of this genome's gene assignments is listed here.

[Reactions]
  Ethanolamine <=> Acetaldehyde. Ethanolamine <=> Acetaldehyde + Ammonia (R00749, EC 4.3.1.7). Catalysed by ethanolamine ammonia-lyase small subunit: eutC (HUN07_20695).
  CDP-diacylglycerol => Phosphatidylglycerophosphate. CDP-diacylglycerol + sn-Glycerol 3-phosphate <=> CMP + Phosphatidylglycerophosphate (R01801, EC 2.7.8.5). Catalysed by CDP-diacylglycerol---glycerol-3-phosphate 3-phosphatidyltransferase: pgsA (HUN07_11210).

This pathway is Glycerophospholipid metabolism - Rhodococcus sp. W8901.
KEGG pathway rhwq00564
Class: Metabolism > Lipid metabolism
